A KEGG organism pathway
Organism: Archangium gephyra (Prokaryotes > Bacteria > Myxococcota > Archangium) (part 8 of 9)
Derived from the reference map by orthology, which does not show that the pathway is active here.

Further reactions:
  UDP-glucose <=> alpha,alpha-Trehalose. UDP-glucose + D-Glucose <=> alpha,alpha-Trehalose + UDP (R11306, EC 2.4.1.245). Catalysed by trehalose synthase: AA314_01726.
  D-Glucuronolactone <=> D-Glucarate. D-Glucuronolactone + NAD+ + 2 H2O <=> D-Glucarate + NADH + H+ (R02957, EC 1.2.1.3). Catalysed by aldehyde dehydrogenase (NAD+): AA314_01577, AA314_08033.
  O-Succinyl-L-homoserine <=> 2-Oxobutanoate. O-Succinyl-L-homoserine + H2O <=> 2-Oxobutanoate + Succinate + Ammonia (R00999, EC 2.5.1.48). Catalysed by cystathionine gamma-synthase: AA314_03253, AA314_06629.
  O-Succinyl-L-homoserine <=> L-Homocysteine. O-Succinyl-L-homoserine + Hydrogen sulfide <=> L-Homocysteine + Succinate (R01288, EC 2.5.1.48). Catalysed by cystathionine gamma-synthase: AA314_03253, AA314_06629.
  Indole-3-acetaldehyde <=> Indole-3-acetate. Indole-3-acetaldehyde + NAD+ + H2O <=> Indole-3-acetate + NADH + H+ (R02678, EC 1.2.1.3). Catalysed by aldehyde dehydrogenase (NAD+): AA314_01577, AA314_08033.
  (Indol-3-yl)acetamide <=> Indole-3-acetate. (Indol-3-yl)acetamide + H2O <=> Indole-3-acetate + Ammonia (R03096, EC 3.5.1.4). Catalysed by amidase: AA314_00654, AA314_06312, AA314_08390, AA314_10036.
  L-Formylkynurenine <=> Formylanthranilate. L-Formylkynurenine + H2O <=> Formylanthranilate + L-Alanine (R03936, EC 3.7.1.3). Catalysed by kynureninase: AA314_01336, AA314_03255.
  Formylanthranilate <=> Anthranilate. Formylanthranilate + H2O <=> Formate + Anthranilate (R00988, EC 3.5.1.9). Catalysed by arylformamidase: AA314_00562, AA314_00736.
  Anthranilate <=> L-Kynurenine. L-Kynurenine + H2O <=> Anthranilate + L-Alanine (R00987, EC 3.7.1.3). Catalysed by kynureninase: AA314_01336, AA314_03255.
  3-Hydroxyanthranilate <=> Cinnavalininate. 2 3-Hydroxyanthranilate + 4 Oxygen <=> Cinnavalininate + 2 Superoxide + 2 Hydrogen peroxide + 2 H+ (R02670, EC 1.11.1.6). Catalysed by catalase: AA314_05114, AA314_08222.
  Nicotinate D-ribonucleotide <=> Nicotinate. Nicotinate D-ribonucleotide + Diphosphate + ADP + Orthophosphate <=> Nicotinate + 5-Phospho-alpha-D-ribose 1-diphosphate + ATP + H2O + H+ (R01724, EC 6.3.4.21). Catalysed by nicotinate phosphoribosyltransferase: AA314_07963.
  Nicotinate D-ribonucleotide <=> Deamino-NAD+. Deamino-NAD+ + H2O <=> AMP + Nicotinate D-ribonucleotide (R03004, EC 3.6.1.22, 3.6.1.9). Catalysed by NAD+ diphosphatase: AA314_01431; nucleoside triphosphate diphosphatase: AA314_04193.
  Nicotinate D-ribonucleotide <=> Nicotinate D-ribonucleoside. Nicotinate D-ribonucleotide + H2O <=> Nicotinate D-ribonucleoside + Orthophosphate (R03346, EC 3.1.3.5). Catalysed by 5'-nucleotidase: AA314_03550, AA314_09055, AA314_09508; 5'/3'-nucleotidase: AA314_02336, AA314_04456; 5'-nucleotidase / UDP-sugar diphosphatase: AA314_00107, AA314_03512, AA314_04046, AA314_04612.
  Nicotinate D-ribonucleoside <=> Nicotinate. Nicotinate D-ribonucleoside + Orthophosphate <=> Nicotinate + alpha-D-Ribose 1-phosphate + H+ (R02295, EC 2.4.2.1). Catalysed by purine-nucleoside phosphorylase: AA314_08529.
  NAD+ <=> NADP+. ATP + NAD+ <=> ADP + NADP+ (R00104, EC 2.7.1.23). Catalysed by NAD+ kinase: AA314_03510.
  NAD+ <=> NADP+. NADPH + NAD+ <=> NADP+ + NADH (R00112, EC 1.6.1.1). Catalysed by NAD(P) transhydrogenase: AA314_02031, AA314_09207.
  NAD+ <=> Nicotinamide. NAD+ + Histone N6-acetyl-L-lysine + H2O <=> Nicotinamide + Histone-L-lysine + O-Acetyl-ADP-ribose + H+ (R10633, EC 2.3.1.286). Catalysed by NAD-dependent protein deacetylase/lipoamidase sirtuin 4: AA314_07620; NAD-dependent protein deacetylase/lipoamidase: AA314_07681, AA314_10009.
  NAD+ <=> Nicotinamide. NAD+ + Protein N6-acetyl-L-lysine + H2O <=> Nicotinamide + Protein lysine + O-Acetyl-ADP-ribose + H+ (R10634, EC 2.3.1.286). Catalysed by NAD-dependent protein deacetylase/lipoamidase sirtuin 4: AA314_07620; NAD-dependent protein deacetylase/lipoamidase: AA314_07681, AA314_10009.
  dGDP <=> dGTP. dGTP + Pyruvate <=> dGDP + Phosphoenolpyruvate (R01858, EC 2.7.1.40). Catalysed by pyruvate kinase: AA314_05011, AA314_08837.
  dGDP <=> dGMP. ATP + dGMP <=> ADP + dGDP (R02090, EC 2.7.4.8). Catalysed by guanylate kinase: AA314_04237.
  dCDP <=> dCMP. ATP + dCMP <=> ADP + dCDP (R01665, EC 2.7.4.25). Catalysed by CMP/dCMP kinase: AA314_05976.
  Links Enzyme N6-(lipoyl)lysine + 4-Methyl-2-oxopentanoate and [Dihydrolipoyllysine-residue (2-methylpropanoyl)transferase] S-(3-methylbutanoyl)dihydrolipoyllysine. 4-Methyl-2-oxopentanoate + Enzyme N6-(lipoyl)lysine <=> [Dihydrolipoyllysine-residue (2-methylpropanoyl)transferase] S-(3-methylbutanoyl)dihydrolipoyllysine + CO2 (R01702, EC 1.2.4.4). Catalysed by 2-oxoisovalerate dehydrogenase E1 component subunit alpha: AA314_04379; 2-oxoisovalerate dehydrogenase E1 component subunit beta: AA314_04378.
  1,4-beta-D-Mannan <=> D-Mannose. 1,4-beta-D-Mannan + (n-1) H2O <=> n D-Mannose (R01332, EC 3.2.1.78). Catalysed by mannan endo-1,4-beta-mannosidase: AA314_01832.
  L-Alanine <=> Pyruvate. L-Alanine + NAD+ + H2O <=> Pyruvate + Ammonia + NADH + H+ (R00396, EC 1.4.1.1). Catalysed by alanine dehydrogenase: AA314_06038.
  L-Alanine <=> D-Alanine (R00401, EC 5.1.1.1). Catalysed by alanine racemase: AA314_00876.
  Formate <=> CO2. Formate + NAD+ <=> H+ + CO2 + NADH (R00519, EC 1.17.1.9). Catalysed by formate dehydrogenase major subunit: AA314_00243; formate dehydrogenase iron-sulfur subunit: AA314_00244.
  4-Guanidinobutanamide <=> 4-Guanidinobutanoate. 4-Guanidinobutanamide + H2O <=> 4-Guanidinobutanoate + Ammonia (R03180, EC 3.5.1.4). Catalysed by amidase: AA314_00654, AA314_06312, AA314_08390, AA314_10036.
  4-Guanidinobutanoate <=> 4-Aminobutanoate. L-Arginine + 4-Aminobutanoate <=> L-Ornithine + 4-Guanidinobutanoate (R01989, EC 2.1.4.1). Catalysed by glycine amidinotransferase: AA314_04994.
  D-Arginine <=> 5-Guanidino-2-oxopentanoate. D-Arginine + H2O + Oxygen <=> 5-Guanidino-2-oxopentanoate + Ammonia + Hydrogen peroxide (R02923, EC 1.4.3.3). Catalysed by D-amino-acid oxidase: AA314_08395.
  Indole <=> L-Tryptophan. L-Serine + Indole <=> L-Tryptophan + H2O (R00674, EC 4.2.1.20). Catalysed by tryptophan synthase alpha chain: AA314_08753; tryptophan synthase beta chain: AA314_08752.
  Pyridoxal phosphate <=> Pyridoxamine phosphate. Pyridoxamine phosphate + H2O + Oxygen <=> Pyridoxal phosphate + Ammonia + Hydrogen peroxide (R00277, EC 1.4.3.5). Catalysed by pyridoxamine 5'-phosphate oxidase: AA314_02587.
  D-Gluconic acid <=> 6-Phospho-D-gluconate. ATP + D-Gluconic acid <=> ADP + 6-Phospho-D-gluconate (R01737, EC 2.7.1.12). Catalysed by gluconokinase: AA314_01574.
  O-Phospho-L-serine <=> L-Cysteine. O-Phospho-L-serine + Hydrogen sulfide <=> L-Cysteine + Orthophosphate (R07274, EC 2.5.1.47). Catalysed by cysteine synthase: AA314_00693, AA314_00918, AA314_07568.
  Thiamine <=> 5-(2-Hydroxyethyl)-4-methylthiazole. Thiamine + Pyridine <=> Heteropyrithiamine + 5-(2-Hydroxyethyl)-4-methylthiazole (R02863, EC 2.5.1.2). Catalysed by thiamine pyridinylase: AA314_04006.
  Tryptamine <=> Indole-3-acetaldehyde. Tryptamine + H2O + Oxygen <=> Indole-3-acetaldehyde + Ammonia + Hydrogen peroxide (R02173, EC 1.4.3.4). Catalysed by monoamine oxidase: AA314_03041.
  Thymine <=> Thymidine. Thymidine + Orthophosphate <=> Thymine + 2-Deoxy-D-ribose 1-phosphate (R01570, EC 2.4.2.2). Catalysed by pyrimidine-nucleoside phosphorylase: AA314_08178.
  Thymidine <=> dTMP. ATP + Thymidine <=> ADP + dTMP (R01567, EC 2.7.1.21). Catalysed by thymidine kinase: AA314_03776.
  dTTP <=> dTMP. dTTP + H2O <=> dTMP + Diphosphate (R11323, EC 3.6.1.9, 3.6.1.-). Catalysed by nucleoside triphosphate diphosphatase: AA314_04193; nucleoside triphosphate pyrophosphatase: AA314_07126.
  Thymidine <=> dTMP. dTMP + H2O <=> Thymidine + Orthophosphate (R01569, EC 3.1.3.5). Catalysed by 5'-nucleotidase: AA314_03550, AA314_09055, AA314_09508; 5'/3'-nucleotidase: AA314_02336, AA314_04456; 5'-nucleotidase / UDP-sugar diphosphatase: AA314_00107, AA314_03512, AA314_04046, AA314_04612.
  7,8-Diaminononanoate <=> 8-Amino-7-(carboxyamino)nonanoate. 7,8-Diaminononanoate + CO2 <=> 8-Amino-7-(carboxyamino)nonanoate (R12933, EC 6.3.3.3). Catalysed by dethiobiotin synthetase: AA314_02521.
  Pimeloyl-CoA <=> 6-Carboxyhex-2-enoyl-CoA. Pimeloyl-CoA + NAD+ <=> 6-Carboxyhex-2-enoyl-CoA + NADH + H+ (R05311, EC 1.3.1.62). Catalysed by pimeloyl-CoA dehydrogenase large subunit: AA314_07029; pimeloyl-CoA dehydrogenase small subunit: AA314_07030.
  3-Hydroxypimeloyl-CoA <=> 3-Oxopimeloyl-CoA. 3-Hydroxypimeloyl-CoA + NAD+ <=> 3-Oxopimeloyl-CoA + NADH + H+ (R05305, EC 1.1.1.35). Catalysed by 3-hydroxyacyl-CoA dehydrogenase / enoyl-CoA hydratase / 3-hydroxybutyryl-CoA epimerase: AA314_03500; 3-hydroxyacyl-CoA dehydrogenase: AA314_03674, AA314_07028.
  3-Oxopimeloyl-CoA <=> Glutaryl-CoA. 3-Oxopimeloyl-CoA + CoA <=> Glutaryl-CoA + Acetyl-CoA (R05586, EC 2.3.1.16). Catalysed by acetyl-CoA acyltransferase: AA314_03499, AA314_03675.
  Biotin <=> Biotinyl-5'-AMP. ATP + Biotin <=> Diphosphate + Biotinyl-5'-AMP (R01074, EC 6.3.4.15). Catalysed by BirA family transcriptional regulator, biotin operon repressor / biotin---[acetyl-CoA-carboxylase] ligase: AA314_06048.
  Biotinyl-5'-AMP <=> Holo-[carboxylase]. Biotinyl-5'-AMP + Apo-[carboxylase] <=> AMP + Holo-[carboxylase] (R05145, EC 6.3.4.15). Catalysed by BirA family transcriptional regulator, biotin operon repressor / biotin---[acetyl-CoA-carboxylase] ligase: AA314_06048.
  (S)-Ureidoglycolate <=> Urea. (S)-Ureidoglycolate <=> Glyoxylate + Urea (R00776, EC 4.3.2.3). Catalysed by ureidoglycolate lyase: AA314_04797.
  Urea <=> HCO3-. Urea + 2 H2O <=> HCO3- + 2 Ammonia (R13420, EC 3.5.1.5). Catalysed by urease subunit alpha: AA314_04801; urease subunit gamma/beta: AA314_04800.
  HCO3- <=> CO2. HCO3- + H+ <=> CO2 + H2O (R10092, EC 4.2.1.1). Catalysed by carbonic anhydrase: AA314_00646, AA314_09332, AA314_09333; carbonic anhydrase: AA314_05481.
  alpha-Maltose 1-phosphate <=> Amylose. alpha-Maltose 1-phosphate + Amylose(n) <=> Orthophosphate + Amylose(n+2) (R09994, EC 2.4.99.16). Catalysed by starch synthase (maltosyl-transferring): AA314_05259.
  Starch <=> Dextrin. Starch <=> Dextrin + Maltose (R02112, EC 3.2.1.1). Catalysed by alpha-amylase: AA314_02608, AA314_03843, AA314_09411; maltose alpha-D-glucosyltransferase / alpha-amylase: AA314_05258.
  Maltodextrin <=> Maltose. Maltodextrin + H2O <=> Maltose (R11262, EC 3.2.1.1). Catalysed by alpha-amylase: AA314_02608, AA314_03843, AA314_09411; maltose alpha-D-glucosyltransferase / alpha-amylase: AA314_05258.
  Maltose <=> D-Glucose. Maltose + H2O <=> 2 D-Glucose (R00028, EC 3.2.1.20). Catalysed by alpha-glucosidase: AA314_03000.
  Maltose <=> alpha,alpha-Trehalose (R01557, EC 5.4.99.16). Catalysed by maltose alpha-D-glucosyltransferase / alpha-amylase: AA314_05258.
  Maltose <=> D-Glucose. Amylose + n D-Glucose <=> n Maltose (R05196, EC 2.4.1.25). Catalysed by 4-alpha-glucanotransferase: AA314_01467, AA314_09100.
  Maltose <=> alpha-Maltose 1-phosphate. ATP + Maltose <=> ADP + alpha-Maltose 1-phosphate (R09945, EC 2.7.1.175). Catalysed by maltokinase: AA314_05257.
  S-Adenosyl-L-homocysteine <=> S-Inosyl-L-homocysteine. S-Adenosyl-L-homocysteine + H2O <=> S-Inosyl-L-homocysteine + Ammonia (R00193, EC 3.5.4.28). Catalysed by 5-methylthioadenosine/S-adenosylhomocysteine deaminase: AA314_02632, AA314_03706, AA314_07797, AA314_08175.
  6-Pyruvoyltetrahydropterin <=> 6-Lactoyl-5,6,7,8-tetrahydropterin. 6-Lactoyl-5,6,7,8-tetrahydropterin + NADP+ <=> 6-Pyruvoyltetrahydropterin + NADPH + H+ (R04285, EC 1.1.1.184). Catalysed by carbonyl reductase 1: AA314_02253.
  7,8-Dihydrobiopterin <=> Sepiapterin. 7,8-Dihydrobiopterin + NADP+ <=> Sepiapterin + NADPH + H+ (R02975, EC 1.1.1.184). Catalysed by carbonyl reductase 1: AA314_02253.
  7,8-Dihydrobiopterin <=> Biopterin. 7,8-Dihydrobiopterin + NADP+ <=> Biopterin + NADPH + H+ (R12644, EC 1.5.1.33). Catalysed by pteridine reductase: AA314_05485.
  Tetrahydrobiopterin <=> Biopterin. Tetrahydrobiopterin + 2 NADP+ <=> Biopterin + 2 NADPH + 2 H+ (R01812, EC 1.5.1.33). Catalysed by pteridine reductase: AA314_05485.
  Tetrahydrobiopterin <=> 4a-Hydroxytetrahydrobiopterin. L-Phenylalanine + Tetrahydrobiopterin + Oxygen <=> L-Tyrosine + 4a-Hydroxytetrahydrobiopterin (R07211, EC 1.14.16.1). Catalysed by phenylalanine-4-hydroxylase: AA314_00921.
  4a-Hydroxytetrahydrobiopterin <=> Dihydrobiopterin. 4a-Hydroxytetrahydrobiopterin <=> Dihydrobiopterin + H2O (R04734, EC 4.2.1.96). Catalysed by 4a-hydroxytetrahydrobiopterin dehydratase: AA314_09504.
  Tetrahydrobiopterin <=> 7,8-Dihydrobiopterin. Tetrahydrobiopterin + NADP+ <=> 7,8-Dihydrobiopterin + NADPH + H+ (R11765, EC 1.5.1.3, 1.5.1.33). Catalysed by dihydrofolate reductase: AA314_08608; pteridine reductase: AA314_05485.
  Naringenin <=> Naringenin 7-O-beta-D-glucoside. Naringenin 7-O-beta-D-glucoside + H2O <=> Naringenin + beta-D-Glucose (R13081, EC 3.2.1.21). Catalysed by beta-glucosidase: AA314_02838, AA314_03477, AA314_08720; beta-glucosidase: AA314_02734, AA314_04458, AA314_09200.
  Tyramine <=> 4-Hydroxyphenylacetaldehyde. Tyramine + H2O + Oxygen <=> 4-Hydroxyphenylacetaldehyde + Ammonia + Hydrogen peroxide (R02382, EC 1.4.3.4). Catalysed by monoamine oxidase: AA314_03041.
  3,4-Dihydroanhydrorhodovibrin <=> 3',4'-Dihydrorhodovibrin. 3,4-Dihydroanhydrorhodovibrin + H2O <=> 3',4'-Dihydrorhodovibrin (R07528, EC 4.2.1.131). Catalysed by carotenoid 1,2-hydratase: AA314_01870.
  L-2,4-Diaminobutanoate <=> 1,3-Diaminopropane. L-2,4-Diaminobutanoate <=> 1,3-Diaminopropane + CO2 (R07650, EC 4.1.1.86). Catalysed by L-2,4-diaminobutyrate decarboxylase: AA314_09518.
  (S)-4-Hydroxymandelonitrile <=> Dhurrin. Dhurrin + H2O <=> (S)-4-Hydroxymandelonitrile + beta-D-Glucose (R10035, EC 3.2.1.21). Catalysed by beta-glucosidase: AA314_02838, AA314_03477, AA314_08720; beta-glucosidase: AA314_02734, AA314_04458, AA314_09200.
  3-Dehydrosphinganine <=> Oxidized ceramide. 3-Dehydrosphinganine + Acyl-CoA <=> Oxidized ceramide + CoA (R13552, EC 2.3.1.-). Catalysed by bacterial ceramide synthase: AA314_05360.
  Sphinganine 1-phosphate <=> Ethanolamine phosphate. Sphinganine 1-phosphate <=> Ethanolamine phosphate + Hexadecanal (R02464, EC 4.1.2.27). Catalysed by sphinganine-1-phosphate aldolase: AA314_07834, AA314_09215.
  Sphinganine <=> Dihydroceramide. Dihydroceramide + H2O <=> Fatty acid + Sphinganine (R06518, EC 3.5.1.23). Catalysed by neutral ceramidase: AA314_01571, AA314_01951, AA314_07098, AA314_08880.
  Phytosphingosine <=> Phytoceramide. Phytoceramide + H2O <=> Fatty acid + Phytosphingosine (R06528, EC 3.5.1.23). Catalysed by neutral ceramidase: AA314_01571, AA314_01951, AA314_07098, AA314_08880.
  N-Acylsphingosine <=> Glucosylceramide. Glucosylceramide + H2O <=> D-Glucose + N-Acylsphingosine (R01498, EC 3.2.1.45). Catalysed by glucosylceramidase: AA314_03284.
  S-(Hydroxymethyl)glutathione <=> S-Formylglutathione. S-(Hydroxymethyl)glutathione + NAD+ <=> S-Formylglutathione + NADH + H+ (R06983, EC 1.1.1.284). Catalysed by S-(hydroxymethyl)glutathione dehydrogenase / alcohol dehydrogenase: AA314_01905.
  S-Formylglutathione <=> Formate. S-Formylglutathione + H2O <=> Formate + Glutathione (R00527, EC 3.1.2.12). Catalysed by S-formylglutathione hydrolase: AA314_01904.
  Molybdoenzyme molybdenum cofactor <=> Guanylyl molybdenum cofactor. Molybdoenzyme molybdenum cofactor + GTP <=> Guanylyl molybdenum cofactor + Diphosphate (R11581, EC 2.7.7.77). Catalysed by molybdenum cofactor guanylyltransferase: AA314_00261.
  Molybdoenzyme molybdenum cofactor <=> Cytidylyl molybdenum cofactor. Molybdoenzyme molybdenum cofactor + CTP <=> Cytidylyl molybdenum cofactor + Diphosphate (R11582, EC 2.7.7.76). Catalysed by molybdenum cofactor cytidylyltransferase: AA314_03740.
  Dopamine <=> 3,4-Dihydroxyphenylacetaldehyde. Dopamine + H2O + Oxygen <=> 3,4-Dihydroxyphenylacetaldehyde + Ammonia + Hydrogen peroxide (R04300, EC 1.4.3.4). Catalysed by monoamine oxidase: AA314_03041.
  3-Methoxytyramine <=> 3-Methoxy-4-hydroxyphenylacetaldehyde. 3-Methoxytyramine + H2O + Oxygen <=> 3-Methoxy-4-hydroxyphenylacetaldehyde + Hydrogen peroxide + Ammonia (R04890, EC 1.4.3.4). Catalysed by monoamine oxidase: AA314_03041.
  5-Oxoproline <=> L-Glutamate. ATP + 5-Oxoproline + 2 H2O <=> ADP + Orthophosphate + L-Glutamate (R00251, EC 3.5.2.9). Catalysed by 5-oxoprolinase (ATP-hydrolysing) subunit A: AA314_04484; 5-oxoprolinase (ATP-hydrolysing) subunit C: AA314_04486.
  Propanoate <=> Propanoyl-CoA. ATP + Propanoate + CoA <=> AMP + Diphosphate + Propanoyl-CoA (R00925, EC 6.2.1.1). Catalysed by acetyl-CoA synthetase: AA314_01912, AA314_02664, AA314_08421.
  D-Tagatose 6-phosphate <=> D-Tagatose 1,6-bisphosphate. D-Tagatose 6-phosphate + ATP <=> D-Tagatose 1,6-bisphosphate + ADP (R03236, EC 2.7.1.11). Catalysed by ATP-dependent phosphofructokinase / diphosphate-dependent phosphofructokinase: AA314_02492, AA314_08997.
  myo-Inositol 4-phosphate <=> myo-Inositol. myo-Inositol 4-phosphate + H2O <=> myo-Inositol + Orthophosphate (R01186, EC 3.1.3.25). Catalysed by myo-inositol-1(or 4)-monophosphatase: AA314_03195.
  4-Aminobutyraldehyde <=> 4-Aminobutanoate. 4-Aminobutyraldehyde + NADP+ + H2O <=> 4-Aminobutanoate + NADPH + H+ (R01986, EC 1.2.1.3). Catalysed by aldehyde dehydrogenase (NAD+): AA314_01577, AA314_08033.
  4-Aminobutyraldehyde <=> 4-Aminobutanoate. 4-Aminobutyraldehyde + NAD+ + H2O <=> 4-Aminobutanoate + NADH + H+ (R02549, EC 1.2.1.3). Catalysed by aldehyde dehydrogenase (NAD+): AA314_01577, AA314_08033.
  5-Hydroxy-N-formylkynurenine <=> 5-Hydroxykynurenine. 5-Hydroxy-N-formylkynurenine + H2O <=> 5-Hydroxykynurenine + Formate (R04911, EC 3.5.1.9). Catalysed by arylformamidase: AA314_00562, AA314_00736.
  L-Noradrenaline <=> 3,4-Dihydroxymandelaldehyde. L-Noradrenaline + H2O + Oxygen <=> 3,4-Dihydroxymandelaldehyde + Ammonia + Hydrogen peroxide (R02532, EC 1.4.3.4). Catalysed by monoamine oxidase: AA314_03041.
  3,4-Dihydroxymandelaldehyde <=> L-Adrenaline. L-Adrenaline + H2O + Oxygen <=> 3,4-Dihydroxymandelaldehyde + Methylamine + Hydrogen peroxide (R02919, EC 1.4.3.4). Catalysed by monoamine oxidase: AA314_03041.
  L-Metanephrine <=> 3-Methoxy-4-hydroxyphenylglycolaldehyde. L-Metanephrine + H2O + Oxygen <=> 3-Methoxy-4-hydroxyphenylglycolaldehyde + Hydrogen peroxide + Methylamine (R04894, EC 1.4.3.4). Catalysed by monoamine oxidase: AA314_03041.
  3,4-Dihydroxymandelaldehyde <=> 3,4-Dihydroxyphenylethyleneglycol. 3,4-Dihydroxyphenylethyleneglycol + NAD+ <=> 3,4-Dihydroxymandelaldehyde + NADH + H+ (R04880, EC 1.1.1.1). Catalysed by S-(hydroxymethyl)glutathione dehydrogenase / alcohol dehydrogenase: AA314_01905.
  L-Normetanephrine <=> 3-Methoxy-4-hydroxyphenylglycolaldehyde. L-Normetanephrine + H2O + Oxygen <=> 3-Methoxy-4-hydroxyphenylglycolaldehyde + Ammonia + Hydrogen peroxide (R04893, EC 1.4.3.4). Catalysed by monoamine oxidase: AA314_03041.
  L-Glutamate 5-semialdehyde <=> L-Glutamate. L-Glutamate 5-semialdehyde + NAD+ + H2O <=> L-Glutamate + NADH + H+ (R00245, EC 1.2.1.88). Catalysed by 1-pyrroline-5-carboxylate dehydrogenase: AA314_08527.
  3'-Phosphoadenylyl sulfate <=> Adenylyl sulfate. 3'-Phosphoadenylyl sulfate + H2O <=> Adenylyl sulfate + Orthophosphate (R00508, EC 3.1.3.7). Catalysed by 3'(2'), 5'-bisphosphate nucleotidase: AA314_04535.
  UDP-L-arabinose <=> UDP-L-arabinofuranose (R09009, EC 5.4.99.9). Catalysed by UDP-galactopyranose mutase: AA314_04973.
  1-Alkyl-2-acylglycerol <=> 1-Alkyl-2-acylglycerophosphoethanolamine. CDP-ethanolamine + 1-Alkyl-2-acylglycerol <=> CMP + 1-Alkyl-2-acylglycerophosphoethanolamine (R06364, EC 2.7.8.1). Catalysed by ethanolaminephosphotransferase: AA314_07482.
  sn-Glycerol 3-phosphate <=> Glycerone phosphate. sn-Glycerol 3-phosphate + NAD+ <=> Glycerone phosphate + NADH + H+ (R00842, EC 1.1.1.94). Catalysed by glycerol-3-phosphate dehydrogenase (NAD(P)+): AA314_02653.
  sn-Glycerol 3-phosphate <=> Glycerone phosphate. sn-Glycerol 3-phosphate + NADP+ <=> Glycerone phosphate + NADPH + H+ (R00844, EC 1.1.1.94). Catalysed by glycerol-3-phosphate dehydrogenase (NAD(P)+): AA314_02653.
  sn-Glycerol 3-phosphate <=> Glycerol. ATP + Glycerol <=> ADP + sn-Glycerol 3-phosphate (R00847, EC 2.7.1.30). Catalysed by glycerol kinase: AA314_09503.
  sn-Glycerol 3-phosphate <=> Glycerone phosphate. sn-Glycerol 3-phosphate + FAD <=> Glycerone phosphate + FADH2 (R00848, EC 1.1.5.3). Catalysed by glycerol-3-phosphate dehydrogenase: AA314_00084, AA314_08375.
  Acylglycerone phosphate <=> O-Alkylglycerone phosphate. Acylglycerone phosphate + Long-chain alcohol <=> O-Alkylglycerone phosphate + Long-chain acid anion (R04311, EC 2.5.1.26). Catalysed by alkyldihydroxyacetonephosphate synthase: AA314_00246, AA314_08374.
  1,2-Diacyl-sn-glycerol <=> Phosphatidate. ATP + 1,2-Diacyl-sn-glycerol <=> ADP + Phosphatidate (R02240, EC 2.7.1.107). Catalysed by diacylglycerol kinase (ATP): AA314_06830; diacylglycerol kinase (ATP): AA314_09448.
  N-Acetyl-D-glucosamine 6-phosphate <=> D-Glucosamine 6-phosphate. N-Acetyl-D-glucosamine 6-phosphate + H2O <=> D-Glucosamine 6-phosphate + Acetate (R02059, EC 3.5.1.25). Catalysed by N-acetylglucosamine-6-phosphate deacetylase: AA314_08454.
  N-Acetyl-D-glucosamine 6-phosphate <=> N-Acetylmuramic acid 6-phosphate. (R)-Lactate + N-Acetyl-D-glucosamine 6-phosphate <=> N-Acetylmuramic acid 6-phosphate + H2O (R08555, EC 4.2.1.126). Catalysed by N-acetylmuramic acid 6-phosphate etherase: AA314_06964.
  cis-4-Hydroxy-D-proline <=> 1-Pyrroline-4-hydroxy-2-carboxylate. cis-4-Hydroxy-D-proline + Oxygen <=> 1-Pyrroline-4-hydroxy-2-carboxylate + Hydrogen peroxide (R04221, EC 1.4.3.3). Catalysed by D-amino-acid oxidase: AA314_08395.
  3-(Methylthio)propanoate <=> 1,2-Dihydroxy-5-(methylthio)pent-1-en-3-one. 1,2-Dihydroxy-5-(methylthio)pent-1-en-3-one + Oxygen <=> 3-(Methylthio)propanoate + Formate + CO (R07363, EC 1.13.11.53). Catalysed by 1,2-dihydroxy-3-keto-5-methylthiopentene dioxygenase: AA314_01128.
  Phytic acid <=> D-myo-Inositol 1,2,4,5,6-pentakisphosphate. Phytic acid + H2O <=> D-myo-Inositol 1,2,4,5,6-pentakisphosphate + Orthophosphate (R03371, EC 3.1.3.8). Catalysed by 3-phytase: AA314_03549.
  CDP-diacylglycerol <=> Phosphatidylglycerophosphate. CDP-diacylglycerol + sn-Glycerol 3-phosphate <=> CMP + Phosphatidylglycerophosphate (R01801, EC 2.7.8.5). Catalysed by CDP-diacylglycerol---glycerol-3-phosphate 3-phosphatidyltransferase: AA314_04342, AA314_09706.
  Cardiolipin <=> Phosphatidylglycerol. 2 Phosphatidylglycerol <=> Cardiolipin + Glycerol (R07390, EC 2.7.8.-). Catalysed by cardiolipin synthase A/B: AA314_00717, AA314_01479, AA314_02661, AA314_07475, AA314_07751, AA314_08890, AA314_09037.
  D-Glucose 6-phosphate <=> D-Glucose. ATP + D-Glucose <=> ADP + D-Glucose 6-phosphate (R00299, EC 2.7.1.2). Catalysed by glucokinase: AA314_09172.
  D-Glucose 6-phosphate <=> D-Fructose 6-phosphate (R00771, EC 5.3.1.9). Catalysed by glucose-6-phosphate isomerase: AA314_01347.
  D-Ornithine <=> 5-Amino-2-oxopentanoic acid. D-Ornithine + H2O + Oxygen <=> 5-Amino-2-oxopentanoic acid + Ammonia + Hydrogen peroxide (R02457, EC 1.4.3.3). Catalysed by D-amino-acid oxidase: AA314_08395.
  Glutathione <=> Cys-Gly. Glutathione + H2O <=> Cys-Gly + L-Glutamate (R00494, EC 3.4.19.13). Catalysed by gamma-glutamyltranspeptidase / glutathione hydrolase: AA314_00404, AA314_02711.
  Cys-Gly <=> Glycine + L-Cysteine. Cys-Gly + H2O <=> L-Cysteine + Glycine (R00899, EC 3.4.11.1). Catalysed by leucyl aminopeptidase: AA314_03909.
  Glutathione <=> (5-L-Glutamyl)-L-amino acid. Glutathione + L-Amino acid <=> Cys-Gly + (5-L-Glutamyl)-L-amino acid (R01262, EC 2.3.2.2). Catalysed by gamma-glutamyltranspeptidase / glutathione hydrolase: AA314_00404, AA314_02711.
  Glutathione <=> R-S-Glutathione. RX + Glutathione <=> Halide + R-S-Glutathione (R03522, EC 2.5.1.18). Catalysed by glutathione S-transferase: AA314_00132, AA314_00980, AA314_01848, AA314_02188, AA314_02494, AA314_03037, AA314_03095, AA314_03484, AA314_05403, AA314_05882, AA314_06874, AA314_06967, AA314_07329, AA314_08485, AA314_08877, AA314_10035.
  R-S-Glutathione <=> R-S-Cysteinylglycine. R-S-Glutathione + H2O <=> R-S-Cysteinylglycine + L-Glutamate (R03916, EC 2.3.2.2). Catalysed by gamma-glutamyltranspeptidase / glutathione hydrolase: AA314_00404, AA314_02711.
  R-S-Cysteinylglycine <=> S-Substituted L-cysteine. R-S-Cysteinylglycine + H2O <=> S-Substituted L-cysteine + Glycine (R04951, EC 3.4.11.1). Catalysed by leucyl aminopeptidase: AA314_03909.
  Glutathione disulfide <=> Glutathione. 2 Glutathione + NADP+ <=> Glutathione disulfide + NADPH + H+ (R00115, EC 1.8.1.7). Catalysed by glutathione reductase (NADPH): AA314_00220.
  Glutathione <=> 5-Oxoproline + Cys-Gly. Glutathione <=> Cys-Gly + 5-Oxoproline (R11861, EC 4.3.2.7). Catalysed by glutathione-specific gamma-glutamylcyclotransferase: AA314_07000.
  Glutathione disulfide <=> Glutathione. Hydrogen peroxide + 2 Glutathione <=> Glutathione disulfide + 2 H2O (R00274, EC 1.11.1.9). Catalysed by glutathione peroxidase: AA314_01371, AA314_05206.
  L-Fuculose 1-phosphate <=> Glycerone phosphate. L-Fuculose 1-phosphate <=> Glycerone phosphate + (S)-Lactaldehyde (R02262, EC 4.1.2.17). Catalysed by L-fuculose-phosphate aldolase: AA314_00168.
  Nitroalkane <=> Nitrite. Ethylnitronate + Oxygen + Reduced FMN <=> Acetaldehyde + Nitrite + FMN + H2O (R00025, EC 1.13.12.16). Catalysed by nitronate monooxygenase: AA314_06055.
  Peptide <=> L-Proline. Peptide + H2O <=> L-Proline + Peptide (R00135, EC 3.4.11.5). Catalysed by proline iminopeptidase: AA314_06301, AA314_09056.
  L-Asparagine <=> L-Aspartate. L-Asparagine + H2O <=> L-Aspartate + Ammonia (R00485, EC 3.5.1.1). Catalysed by L-asparaginase: AA314_03578; L-asparaginase / beta-aspartyl-peptidase: AA314_09960.
  ITP <=> IDP. ITP + H2O <=> IDP + Orthophosphate (R00719, EC 3.6.1.73). Catalysed by inosine/xanthosine triphosphatase: AA314_07248.
  ITP <=> IMP. ITP + H2O <=> IMP + Diphosphate (R00720, EC 3.6.1.66). Catalysed by XTP/dITP diphosphohydrolase: AA314_03358, AA314_06977; nucleoside triphosphate diphosphatase: AA314_04193.
  ITP <=> IDP. ATP + IDP <=> ADP + ITP (R00722, EC 2.7.4.6). Catalysed by nucleoside-diphosphate kinase: AA314_05046.
  Ethanol <=> Acetaldehyde. Ethanol + NADP+ <=> Acetaldehyde + NADPH + H+ (R00746, EC 1.1.1.2). Catalysed by alcohol dehydrogenase (NADP+): AA314_06580.
  Ethanol <=> Acetaldehyde. Ethanol + NAD+ <=> Acetaldehyde + NADH + H+ (R00754, EC 1.1.1.1). Catalysed by S-(hydroxymethyl)glutathione dehydrogenase / alcohol dehydrogenase: AA314_01905; alcohol / (R,R)-butanediol / aldehyde dehydrogenase: AA314_06074.
  D-Sorbitol <=> D-Fructose. D-Sorbitol + NAD+ <=> D-Fructose + NADH + H+ (R00875, EC 1.1.1.14). Catalysed by L-iditol 2-dehydrogenase: AA314_03900.
  Dolichyl phosphate D-mannose <=> GDP-mannose + Dolichyl phosphate. GDP-mannose + Dolichyl phosphate <=> GDP + Dolichyl phosphate D-mannose (R01009, EC 2.4.1.83). Catalysed by dolichol-phosphate mannosyltransferase: AA314_04217.
  ADP-ribose <=> D-Ribose 5-phosphate. ADP-ribose + H2O <=> AMP + D-Ribose 5-phosphate (R01054, EC 3.6.1.13, 3.6.1.-). Catalysed by ADP-ribose diphosphatase: AA314_03295, AA314_07093.
  O-Acetyl-L-homoserine <=> L-Homocysteine. O-Acetyl-L-homoserine + Hydrogen sulfide <=> L-Homocysteine + Acetate (R01287, EC 2.5.1.49). Catalysed by O-acetylhomoserine (thiol)-lyase: AA314_08532.
  Acyl-[acyl-carrier protein] <=> trans-2,3-Dehydroacyl-[acyl-carrier protein]. Acyl-[acyl-carrier protein] + NADP+ <=> trans-2,3-Dehydroacyl-[acyl-carrier protein] + NADPH + H+ (R01404, EC 1.3.1.104). Catalysed by enoyl-[acyl-carrier protein] reductase III: AA314_01964, AA314_07156.
  Cob(I)alamin <=> Cobamide coenzyme. ATP + Cob(I)alamin <=> Triphosphate + Cobamide coenzyme (R01492, EC 2.5.1.17). Catalysed by cob(I)alamin adenosyltransferase: AA314_08606.
  Deoxycytidine <=> dCMP. dCMP + H2O <=> Deoxycytidine + Orthophosphate (R01664, EC 3.1.3.5). Catalysed by 5'-nucleotidase: AA314_03550, AA314_09055, AA314_09508; 5'/3'-nucleotidase: AA314_02336, AA314_04456; 5'-nucleotidase / UDP-sugar diphosphatase: AA314_00107, AA314_03512, AA314_04046, AA314_04612.
  Deoxycytidine <=> dCMP. ATP + Deoxycytidine <=> ADP + dCMP (R01666, EC 2.7.1.74). Catalysed by deoxyadenosine/deoxycytidine kinase: AA314_04762, AA314_07189.

The pathway described above: Metabolic pathways - Archangium gephyra
KEGG pathway age01100
